One subsystem of halo_metacyc_kegg (Halo-GEM), a genome-scale metabolic model of an organism that the file does not name: 5 reactions and 3 genes.

- hydrogen selenide + 3 NADP+ + 3 H2O -> 3 NADPH + 5 H+ + selenite in the system. hydrogen selenide:NADP+ oxidoreductase (EC 1.8.1.9), encoded by TD01GL001193.
- ATP + tRNA(Met) + L-selenomethionine -> AMP + Selenomethionyl-tRNA(Met) + diphosphate in the system. Selenomethionine:tRNAMet ligase (AMP-forming) (EC 6.1.1.10), encoded by TD01GL002012.
- L-selenocystathionine + H2O -> ammonia + pyruvate + seleno-L-homocysteine in the system. Selenocystathionine L-homocysteine-lyase (deaminating) (EC 4.4.1.8), encoded by TD01GL000406.
- Methylselenic acid + 2 NADPH + 2 H+ -> Methaneselenol + 2 NADP+ + 2 H2O in the system. methaneselenol:NADP+ oxidoreductase (EC 1.8.1.9), encoded by TD01GL001193.
- selenodiglutathione + glutathione -> glutathioselenol + glutathione disulfide in the system. R09368, no gene assigned.

Genes: TD01GL001193, TD01GL002012, TD01GL000406

Subsystem: Selenocompound metabolism